Reactions with no subsystem in an organism or community that the file does not name (part 7 of 7)
Subsystem of Sphingomonas (asaldivar93/cobra), a genome-scale metabolic model of an organism or community that the file does not name. It holds 1202 reactions and 2742 genes.

999. _RXN1G_1438_Spas
   6-O-cis-keto-mycolyl-trehalose 6-phosphate + H2O => CPD1G-1353 + Phosphate  (cytosol)
   Genes: G185E-6208 or G185E-7677

1000. _RXN1G_1439_Spas
   6-O-trans-keto-mycolyl-trehalose 6-phosphate + H2O => CPD1G-1354 + Phosphate  (cytosol)
   Genes: G185E-6208 or G185E-7677

1001. _RXN1G_1435_Spas
   6'-O-mycolyltrehalose-6'phosphate + H2O => CPD1G-1344 + Phosphate  (cytosol)
   Genes: G185E-6208 or G185E-7677

1002. _RXN1G_874_Spas
   2 CPD1G-1344 => 6-O-[(11E)-3-hydroxy-2-tetradecyloctadec-11-enoyl]-alpha-D-glucopyranosyl 6-O-[(11E)-3-hydroxy-2-tetradecyloctadec-11-enoyl]-alpha-D-glucopyranoside + (Glc)2  (cytosol)
   Genes: G185E-8100 or G185E-6081 or G185E-4246

1003. _RXN1G_3667_Spas
   a trans-delta20-39-oxo-40-methyl-C60:1-[acp] <=> a trans-keto-C61-meroacyl-[acp]  (cytosol)
   Genes: G185E-4635

1004. _12153_RXN_Spas
   4-Hydroxyphenylacetaldehyde + Nicotinamide adenine dinucleotide + H2O => 2 PROTON cy + Nicotinamide adenine dinucleotide - reduced + 4 Hydroxyphenylacetic acid  (cytosol)
   Genes: G-17925

1005. _RXN_8505_Spas
   4 Hydroxyphenylacetic acid + O2 + Flavin adenine dinucleotide reduced => PROTON cy + 3-4-Dihydroxyphenylacetate + H2O + Flavin adenine dinucleotide oxidized  (cytosol)
   Genes: G-2001

1006. _1131115_RXN_Spas
   O2 + 3-4-Dihydroxyphenylacetate => PROTON cy + trans,cis-5-Carboxymethyl-2-hydroxymuconate semialdehyde  (cytosol)
   Genes: G-2003 or G-9767

1007. _CHMS_DEHYDROGENASE_RXN_Spas
   trans,cis-5-Carboxymethyl-2-hydroxymuconate semialdehyde + Nicotinamide adenine dinucleotide + H2O => 2 PROTON cy + 5-Carboxymethyl-2-hydroxymuconate + Nicotinamide adenine dinucleotide - reduced  (cytosol)
   Genes: G-2004

1008. _53310_RXN_Spas
   5-Carboxymethyl-2-hydroxymuconate <=> (2R,3E)-5-oxopent-3-ene-1,2,5-tricarboxylate  (cytosol)
   Genes: G-2005

1009. _UDP_N_ACETYLGLUCOSAMINE_4_EPIMERASE_RXN_Spas
   UDP-N-acetyl-D-glucosamine <=> LFTYTUAZOPRMMI-NESSUJCYSA-L  (cytosol)
   Genes: BSU38860 or G-10027 or G-10028 or HS04117 or G-10034 or G-44735 or G185E-7913

1010. _RXN_13252_Spas
   UDP-N-acetyl-D-glucosamine => UDP-2-acetamido-2,6-dideoxy-alpha-D-xylo-hex-4-ulose + H2O  (cytosol)
   Genes: G-15102 or G-15121 or G-17659 or G-54972

1011. _RXN_9998_Spas
   UDP-N-acetyl-D-glucosamine => UDP-2-acetamido-2,6-dideoxy-beta-L-arabino-hex-4-ulose + H2O  (cytosol)
   Genes: HP0840 or G-17655 or G-17668 or G-44216

1012. _RXN_14759_Spas
   UDP-2-acetamido-2,6-dideoxy-beta-L-arabino-hex-4-ulose <=> UDP-2-acetamido-2,6-dideoxy-beta-L-lyxo-hex-4-ulose  (cytosol)
   Genes: G-17656 or G-17663

1013. _PRPPAMIDOTRANS_RXN_Spas
   5-Phospho-alpha-D-ribose 1-diphosphate + L-Glutamine + H2O => 5-Phospho-beta-D-ribosylamine + Diphosphate + L-Glutamate  (cytosol)
   Genes: YMR300C or HS05157 or EG10794

1014. _GLUTAMINE__TRNA_LIGASE_RXN_Spas
   TRNA(Gln) + L-Glutamine + ATP <=> L-Glutaminyl-tRNA(Gln) + Diphosphate + AMP  (cytosol)
   Genes: G-10742 or EG10390

1015. _THIAZOLSYN2_RXN_Spas
   Dehydroglycine + 1-deoxy-D-xylulose 5-phosphate + Thiocarboxyadenylated-ThiS-Proteins <=> (2R,5Z)-4-methyl-5-[2-(phosphonatooxy)ethylidene]-2,5-dihydro-1,3-thiazole-2-carboxylate + Thi-S + 2 H2O  (cytosol)
   Genes: BSU11690 or EG11589

1016. _BM_Peptidoglycan_Spas
   0.0001 Undecaprenyl-diphospho-N-acetylmuramoyl-L-alanyl-D-glutamyl-meso-2,6-diaminopimeloyl-D-alanyl-D-alanine [cytosol] + 7.6753e-06 CPD-17985 [periplasm] + 7.6753e-06 CPD0-2579 [periplasm] + 7.6753e-06 CPD-17986 [periplasm] + 7.6753e-06 CPD-18809 [periplasm] + 7.6753e-06 CPD-17987 [periplasm] + 7.6753e-06 CPD-17988 [periplasm] + 1.6735e-06 Gro-P-Teichoic-peptidoglycan [periplasm] => Peptidoglycan [cytosol]

1017. _FCLEPIM_RXN_Spas
   GDP-4-dehydro-6-deoxy-D-mannose <=> GDP-4-dehydro-beta-L-fucose  (cytosol)
   Genes: AT1G73250 or EG11788

1018. _GLYCINE__TRNA_LIGASE_RXN_Spas
   TRNA(Gly) + Glycine + ATP <=> Glycyl-tRNA(Gly) + Diphosphate + AMP  (cytosol)
   Genes: EG10409 or EG10410

1019. _HISTIDINE__TRNA_LIGASE_RXN_Spas
   TRNA(His) + L-Histidine + ATP <=> L-Histidyl-tRNA(His) + Diphosphate + AMP  (cytosol)
   Genes: EG10453

1020. _GUANYL_KIN_RXN_Spas
   ATP + GMP <=> ADP + GDP  (cytosol)
   Genes: HS07104 or AT2G41880 or YDR454C or EG10965

1021. _PHENYLALANINE__TRNA_LIGASE_RXN_Spas
   TRNA(Phe) + L-Phenylalanine + ATP <=> L-Phenylalanyl-tRNA(Phe) + Diphosphate + AMP  (cytosol)
   Genes: EG10710 or EG10709

1022. _VALINE__TRNA_LIGASE_RXN_Spas
   TRNA(Val) + L-Valine + ATP <=> L-Valyl-tRNA(Val) + Diphosphate + AMP  (cytosol)
   Genes: EG11067

1023. _ASPARTATEKIN_RXN_Spas
   1-deoxy-1-(N6-lysino)-D-fructose + ATP => 4-Phospho-L-aspartate + ADP  (cytosol)
   Genes: G-55014 or G-4962 or G-4961 or G-5062 or G-5061 or G-5063 or AT3G02020 or G-58240 or BSU16760 or EG10590 or EG10998 or EG10550

1024. _L_ASPARTATE_OXID_RXN_Spas
   1-deoxy-1-(N6-lysino)-D-fructose + O2 => PROTON cy + Iminoaspartate + Hydrogen peroxide  (cytosol)
   Genes: AT5G14760 or EG10631

1025. _QUINOLINATE_SYNTHA_RXN_Spas
   Dihydroxyacetone phosphate + Iminoaspartate => Phosphate + Quinolinate + 2 H2O  (cytosol)
   Genes: AT5G50210 or EG10630

1026. _ASPARTATE__TRNA_LIGASE_RXN_Spas
   TRNA(Asp) + 1-deoxy-1-(N6-lysino)-D-fructose + ATP <=> L-Aspartyl-tRNA(Asp) + Diphosphate + AMP  (cytosol)
   Genes: G-10740 or G-10741 or EG10097

1027. _ASPARTATE_RACEMASE_RXN_Spas
   1-deoxy-1-(N6-lysino)-D-fructose <=> Asp D  (cytosol)
   Genes: G-11869

1028. _METHANOL_DEHYDROGENASE_RXN_Spas
   Methanol + Nicotinamide adenine dinucleotide => PROTON cy + Formaldehyde + Nicotinamide adenine dinucleotide - reduced  (cytosol)
   Genes: G-12006 or G18NG-12424 or G3O-32155

1029. _RXN0_6550_Spas
   5'-Deoxyadenosine + H2O => 5'-deoxyribose + Adenine  (cytosol)
   Genes: G-80672 or EG11090

1030. _RXN_16165_Spas
   formylmethionine tRNA + L-Methionine + ATP <=> L-methionyl-tRNAfmet + Diphosphate + AMP  (cytosol)
   Genes: EG10586

1031. _METHIONINE__TRNA_LIGASE_RXN_Spas
   TRNA(Met) + L-Methionine + ATP <=> L-Methionyl-tRNA (Met) + Diphosphate + AMP  (cytosol)
   Genes: EG10586

1032. _S_ADENMETSYN_RXN_Spas
   ATP + L-Methionine + H2O <=> (S)-S-adenosyl-L-methionine + Phosphate + Diphosphate  (cytosol)
   Genes: YLR180W or YDR502C or AT1G02500 or G-6542 or G-9126 or G-10634 or G-11129 or HP0197 or HS07715 or HS09847 or HS00531 or EG10589

1033. _HEMN_RXN_Spas
   Coproporphyrinogen III + 2 (S)-S-adenosyl-L-methionine => 2 CO2 + 2 5'-Deoxyadenosine + 2 L-Methionine + Protoporphyrinogen IX  (cytosol)
   Genes: G-44425 or EG11836

1034. _RXN_17473_Spas
   (S)-S-adenosyl-L-methionine + 6-[(4R,5R)-2-oxo-5-(sulfanylmethyl)imidazolidin-4-yl]hexanoic acid => Biotin + 5'-Deoxyadenosine + L-Methionine + PROTON cy  (cytosol)
   Genes: G-80657 or G-301 or AT2G43360 or EG10118

1035. _BIOTINLIG_RXN_Spas
   a [biotin carboxyl-carrier protein]-L-lysine + Biotin + ATP => Diphosphate + AMP + a [biotin carboxyl-carrier protein]-N6-biotinyl-L-lysine + PROTON cy  (cytosol)
   Genes: AT2G25710 or EG10123

1036. _RXN_7101_Spas
   2 a [biotin carboxyl-carrier protein]-N6-biotinyl-L-lysine => a [biotin carboxyl-carrier-protein dimer]-N6-biotinyl-L-lysine  (cytosol)

1037. _2739_RXN_Spas
   Hpr-Histidine + Phosphoenolpyruvate => Pyruvate + Hpr-pi-phospho-L-histidines  (cytosol)
   Genes: EG10789

1038. _MALIC_NADP_RXN_Spas
   L-Malate + Nicotinamide adenine dinucleotide phosphate => Pyruvate + CO2 + Nicotinamide adenine dinucleotide phosphate - reduced  (cytosol)
   Genes: G7293 or me1

1039. _MALATE__COA_LIGASE_RXN_Spas
   L-Malate + Coenzyme A + ATP <=> Phosphate + (3S)-3-Carboxy-3-hydroxypropanoyl-CoA + ADP  (cytosol)
   Genes: G-3284 or G-3285

1040. _ENOYL_COA_HYDRAT_RXN_Spas
   2,3-trans-enoyl CoA + H2O => (S)-3-Hydroxyacyl-CoA  (cytosol)
   Genes: G-9338 or AT4G29010 or HS03720 or HS05132 or G1G01-2277 or G7212 or EG10279

1041. _OHBUTYRYL_COA_EPIM_RXN_Spas
   (3R)-3-Hydroxyacyl-CoA <=> (S)-3-Hydroxyacyl-CoA  (cytosol)
   Genes: G-9338 or G1G01-2277 or G7212 or EG10279

1042. _OHACYL_COA_DEHYDROG_RXN_Spas
   (S)-3-Hydroxyacyl-CoA + Nicotinamide adenine dinucleotide => 3-Oxoacyl-CoA + Nicotinamide adenine dinucleotide - reduced + PROTON cy  (cytosol)
   Genes: G-9338 or HS01071 or HS06563 or HS03720 or AT3G06860 or G1G01-2277 or G7212 or EG10279

1043. _KETOACYLCOATHIOL_RXN_Spas
   3-Oxoacyl-CoA + Coenzyme A => 2,3,4-saturated fatty acyl CoA(4-) + Acetyl-CoA  (cytosol)
   Genes: G-2292 or AT2G33150 or HS00752 or HS09539 or HS03991 or HS06436 or YIL160C or G1G01-2278 or G7213 or EG10278 Closed in the default model.

1044. _ACYLCOASYN_RXN_Spas
   2,3,4-saturated fatty acid(1-) + Coenzyme A + ATP <=> 2,3,4-saturated fatty acyl CoA(4-) + Diphosphate + AMP  (cytosol)
   Genes: AT3G05970 or AT5G27600 or HS07766 or HS06695 or HS05377 or HS02532 or HS00935 or HS01349 or HS15193 or HS04703 or YER015W or EG12357 or EG11530

1045. _ENOYL_COA_DELTA_ISOM_RXN_Spas
   cis-3-Enoyl-CoA <=> 2,3-trans-enoyl CoA  (cytosol)
   Genes: G-9338 or YLR284C or HS03615 or G1G01-2277 or G7212 or EG10279

1046. _4_HYDROXYPHENYLPYRUVATE_DIOXYGENASE_RXN_Spas
   3-(4-Hydroxyphenyl)pyruvate + O2 => CO2 + Homogentisate  (cytosol)
   Genes: G-2326 or G-9316 or G-10608

1047. _HOMOGENTISATE_12_DIOXYGENASE_RXN_Spas
   O2 + Homogentisate => PROTON cy + 4 Maleylacetoacetate  (cytosol)
   Genes: HS03728 or G-9320 or G-9323

1048. _MALEYLACETOACETATE_ISOMERASE_RXN_Spas
   4 Maleylacetoacetate <=> 4 Fumarylacetoacetate  (cytosol)
   Genes: HS02114 or G-9327

1049. _FUMARYLACETOACETASE_RXN_Spas
   H2O + 4 Fumarylacetoacetate => PROTON cy + Fumarate + Acetoacetate  (cytosol)
   Genes: G-9329 or HS02536

1050. _DIAMINOPIMEPIM_RXN_Spas
   LL-2,6-Diaminoheptanedioate => Meso-2,6-Diaminoheptanedioate  (cytosol)
   Genes: G-4881 or G-5086 or EG10209

1051. _RXN_15004_Spas
   LysW-L-ornithine + H2O => Ornithine + LysW-C-Terminal-L-Glutamate  (cytosol)
   Genes: G-17816

1052. _ORNITHINE_CYCLODEAMINASE_RXN_Spas
   Ornithine => L-Proline + Ammonia  (cytosol)
   Genes: G-44138 or G-9007

1053. _ORNITHINE_RACEMASE_RXN_Spas
   Ornithine <=> Orn D  (cytosol)
   Genes: G-11574 or G-58279

1054. _ORNMUTST_RXN_Spas
   Orn D <=> (2R,4S)-2,4-diaminopentanoate  (cytosol)
   Genes: G-9592 or G-9593

1055. _LYSINE__TRNA_LIGASE_RXN_Spas
   L-Lysine + TRNA(Lys) + ATP <=> L-Lysine-tRNA (Lys) + Diphosphate + AMP  (cytosol)
   Genes: EG10553 or EG10552

1056. _XANTHOSINEPHOSPHORY_RXN_Spas
   Xanthosine + Phosphate <=> Xanthine + Alpha-D-Ribose 1-phosphate  (cytosol)
   Genes: HS02151 or G85 or EG12159

1057. _RXN0_1402_Spas
   Alpha-D-Ribose 1-phosphate + ATP => ADP + 1,5-di-O-phosphonato-alpha-D-ribofuranose + PROTON cy  (cytosol)

1058. _PPENTOMUT_RXN_Spas
   Alpha-D-Ribose 1-phosphate <=> D-Ribose 5-phosphate  (cytosol)
   Genes: HS09924 or EG10220

1059. _NICOTINATEPRIBOSYLTRANS_RXN_Spas
   Nicotinate + 5-Phospho-alpha-D-ribose 1-diphosphate + ATP + H2O => Nicotinate D-ribonucleotide + Diphosphate + ADP + Phosphate  (cytosol)
   Genes: YOR209C or EG10742

1060. _RXN0_6710_Spas
   5-phosphonato-alpha-D-ribose cyclic-1,2-phosphate + H2O => PROTON cy + 1,5-di-O-phosphonato-alpha-D-ribofuranose  (cytosol)
   Genes: G-44622 or EG10725

1061. _RXN_8999_Spas
   8 Isopentenyl diphosphate + Farnesyl diphosphate => 8 Diphosphate + Di trans poly cis Undecaprenyl diphosphate  (cytosol)
   Genes: G6092

1062. _UNDECAPRENYL_DIPHOSPHATASE_RXN_Spas
   Di trans poly cis Undecaprenyl diphosphate + H2O => PROTON cy + (2Z,6Z,10Z,14Z,18Z,22Z,26Z,30Z,34E,38E)-3,7,11,15,19,23,27,31,35,39,43-undecamethyltetratetraconta-2,6,10,14,18,22,26,30,34,38,42-undecaen-1-yl phosphate + Phosphate  (cytosol)
   Genes: EG11665 or EG10705 or G6439

1063. _FARNESYLTRANSTRANSFERASE_RXN_Spas
   Farnesyl diphosphate + Isopentenyl diphosphate => Geranylgeranyl diphosphate + Diphosphate  (cytosol)
   Genes: AT4G36810 or AT2G23800 or AT3G14550 or AT2G18640 or AT1G49530 or G-9077 or GGPS1-C or YPL069C or G-11193 or HS07859 or G-11385 or G-11337 or G-12457 or G-17754 or G-27103 or G-27190 or G-44223 or G-44224 or G-44303

1064. _PDXJ_RXN_Spas
   1-Amino-3-(phosphohydroxy)propan-2-one + 1-deoxy-D-xylulose 5-phosphate => PROTON cy + Pyridoxine 5'-phosphate + Phosphate + 2 H2O  (cytosol)
   Genes: EG10693

1065. _PNPOXI_RXN_Spas
   O2 + Pyridoxine 5'-phosphate => Hydrogen peroxide + Pyridoxal 5'-phosphate  (cytosol)
   Genes: G-15540 or YBR035C or HS03105 or EG11487

1066. _RXN0_2382_Spas
   L-Serine + Indole => L-Tryptophan + H2O  (cytosol)
   Genes: G-234 or G-2603 or G-2622 or AT5G54810 or AT5G38530 or EG11025

1067. _RXN_8665_Spas
   L-Tryptophan + O2 => L Formylkynurenine  (cytosol)
   Genes: HS05502 or HS07771 or YJR078W or G-5762 or G-44210

1068. _ARYLFORMAMIDASE_RXN_Spas
   L Formylkynurenine + H2O => L Kynurenine + Formate + PROTON cy  (cytosol)
   Genes: G-5761 or YJL060W or G-11450 or G-44209

1069. _KYNURENINASE_RXN_Spas
   L Kynurenine + H2O => PROTON cy + L-Alanine + Anthranilate  (cytosol)
   Genes: G-5485 or G-11454 or HS03952

1070. _RXN_10724_Spas
   Anthranilate + O2 + Flavin adenine dinucleotide reduced => PROTON cy + 3 Hydroxyanthranilate + H2O + Flavin adenine dinucleotide oxidized  (cytosol)
   Genes: G-12003

1071. _TRYPTOPHAN__TRNA_LIGASE_RXN_Spas
   L-Tryptophan + TRNA(Trp) + ATP <=> AMP + Diphosphate + L-Tryptophanyl-tRNA(Trp)  (cytosol)
   Genes: EG11030

1072. _CHORISMATEMUT_RXN_Spas
   Chorismate => Prephenate  (cytosol)
   Genes: G-279 or G-286 or AT3G29200 or AT5G10870 or AT1G69370 or G-12215 or EG11039 or EG10707

1073. _PREPHENATEDEHYDROG_RXN_Spas
   Prephenate + Nicotinamide adenine dinucleotide => 3-(4-Hydroxyphenyl)pyruvate + CO2 + Nicotinamide adenine dinucleotide - reduced  (cytosol)
   Genes: G-16085 or EG11039

1074. _ISOCHORSYN_RXN_Spas
   Chorismate <=> Isochorismate  (cytosol)
   Genes: AT1G74710 or G-1662 or G-10531 or G-10532 or VC0773 or G-11711 or G-11718 or EG12362 or EG10261

1075. _ISOCHORMAT_RXN_Spas
   H2O + Isochorismate => Pyruvate + 2,3-Dihydro-2,3-dihydroxybenzoate  (cytosol)
   Genes: G-10614 or VC0771 or EG10260

1076. _DHBDEHYD_RXN_Spas
   2,3-Dihydro-2,3-dihydroxybenzoate + Nicotinamide adenine dinucleotide => 2,3-Dihydroxybenzoate + Nicotinamide adenine dinucleotide - reduced + PROTON cy  (cytosol)
   Genes: G-10616 or VC0774 or EG10259

1077. _CHORPYRLY_RXN_Spas
   Chorismate => 4-Hydroxybenzoate + Pyruvate  (cytosol)
   Genes: G-17958 or G-34507 or G-44338 or G185E-7203 or G-55295 or G-58116 or G-58118 or EG11369

1078. _CARDIOLIPSYN_RXN_Spas
   2 1,2-diacyl-sn-glycero-3-phospho-(1'-sn-glycerol) => Cardiolipin + Glycerol  (cytosol)
   Genes: G6406 or EG11608

1079. _1_ACYLGLYCEROL_3_P_ACYLTRANSFER_RXN_Spas
   Acyl-[acyl-carrier protein] + 1 Acyl sn glycerol 3 phosphate => a 1,2-diacyl-sn-glycerol 3-phosphate + Acyl carrier protein  (cytosol)
   Genes: G-10763 or AT4G30580 or YDL052C or EG11377

1080. _RXN_10462_Spas
   Acyl-[acyl-carrier protein] + Glycerol 3-phosphate => 1 Acyl sn glycerol 3 phosphate + Acyl carrier protein  (cytosol)
   Genes: AT1G32200 or HS04350 or EG10740

1081. _SUCCINATE_SEMIALDEHYDE_DEHYDROGENASE_RXN_Spas
   Nicotinamide adenine dinucleotide + Succinic semialdehyde + H2O => Nicotinamide adenine dinucleotide - reduced + 2 PROTON cy + Succinate  (cytosol)
   Genes: AT1G79440 or HS03550 or G-11940 or G-58243 or EG10036 or G6811

1082. _RXN_13179_Spas
   O-Phospho-4-hydroxy-L-threonine + Nicotinamide adenine dinucleotide <=> 1-Amino-3-(phosphohydroxy)propan-2-one + CO2 + Nicotinamide adenine dinucleotide - reduced  (cytosol)
   Genes: EG10691

1083. _RXN0_5114_Spas
   O-Phospho-L-serine + H2O => L-Serine + Phosphate  (cytosol)
   Genes: AT1G18640 or HS07370 or EG10727 or EG11934 or EG10945

1084. _SERINE__TRNA_LIGASE_RXN_Spas
   TRNA(Ser) + L-Serine + ATP <=> L-Seryl-tRNA(Ser) + Diphosphate + AMP  (cytosol)
   Genes: G-11404 or EG10947

1085. _RXN_961_Spas
   D-Ribulose 1,5-bisphosphate + O2 => 2-Phosphoglycolate + 3-Phospho-D-glycerate + 2 PROTON cy  (cytosol)
   Genes: AT5G38430 or AT1G67090 or AT5G38410 or ATCG00490 or AT5G38420 or G-526 or G-527

1086. _GPH_RXN_Spas
   2-Phosphoglycolate + H2O => Glycolate + Phosphate  (cytosol)
   Genes: AT5G47760 or AT5G36790 or AT5G36700 or EG10727 or EG11871

1087. _RXN_969_Spas
   Glycolate + O2 => Glyoxylate + Hydrogen peroxide  (cytosol)
   Genes: AT3G14420

1088. _ARGINASE_RXN_Spas
   H2O + L-Arginine => Urea + Ornithine  (cytosol)
   Genes: G-288 or HS04231 or HS01388 or YPL111W or G-9005 or AT4G08900 or G-11434 or G-11435

1089. _ARGININE__TRNA_LIGASE_RXN_Spas
   TRNA(Arg) + L-Arginine + ATP <=> L-Arginyl-tRNA(Arg) + Diphosphate + AMP  (cytosol)
   Genes: EG10071

1090. _ISOLEUCINE__TRNA_LIGASE_RXN_Spas
   TRNA(Ile) + L-Isoleucine + ATP <=> L-Isoleucyl-tRNA(Ile) + Diphosphate + AMP  (cytosol)
   Genes: EG10492

1091. _HISTIDPHOS_RXN_Spas
   L-Histidinol phosphate + H2O => L-Histidinol + Phosphate  (cytosol)
   Genes: G-10904 or AT4G39120 or G18NG-10362 or EG10727 or EG10445

1092. _SUCCDIAMINOPIMDESUCC_RXN_Spas
   H2O + N-Succinyl-LL-2,6-diaminoheptanedioate => LL-2,6-Diaminoheptanedioate + Succinate  (cytosol)
   Genes: G-4921 or EG10208

1093. _DTMPKI_RXN_Spas
   ATP + DTMP <=> ADP + DTDP  (cytosol)
   Genes: G185E-7521 or AT5G59440 or HS09745 or YJR057W or EG12302

1094. _DTDPKIN_RXN_Spas
   DTDP + ATP <=> DTTP + ADP  (cytosol)
   Genes: HS04463 or HS00300 or G-12119 or AT4G09320 or YKL067W or EG10650 or EG10032

1095. _AIRCARBOXY_RXN_Spas
   5-Aminoimidazole ribonucleotide + CO2 => 5-amino-1-(5-phospho-D-ribosyl)imidazole-4-carboxylate + 2 PROTON cy  (cytosol)
   Genes: YOR128C or HS05155

1096. _GLUCONOLACT_RXN_Spas
   D Glucono 1 5 lactone + H2O => PROTON cy + D-Gluconate  (cytosol)
   Genes: G-10110

1097. _GALACTUROISOM_RXN_Spas
   D-Galacturonate <=> D-Tagaturonate  (cytosol)
   Genes: G-15952 or G81

1098. _RXN_11861_Spas
   Gallic acid + O2 => 2-Pyrone-4,6-dicarboxylate + H2O + PROTON cy  (cytosol)
   Genes: G-2286 or G-2285

1099. _GALLATE_DIOXYGENASE_RXN_Spas
   Gallic acid + O2 => (1E)-4-oxobut-1-ene-1,2,4-tricarboxylic acid + 2 PROTON cy  (cytosol)
   Genes: G-2262 or G-2261 or G-11555 or G1G01-2702

1100. _RXN_5822_Spas
   Nicotinamide adenine dinucleotide phosphate + H2O => Nicotinamide adenine dinucleotide + Phosphate  (cytosol)
   Genes: G-6361 or EG10727

1101. _NADPYROPHOSPHAT_RXN_Spas
   Nicotinamide adenine dinucleotide + H2O => AMP + NMN + 2 PROTON cy  (cytosol)
   Genes: YGL067W or G-6321 or G-6341

1102. _RXN_5841_Spas
   NMN + H2O <=> N Ribosylnicotinamide + Phosphate  (cytosol)
   Genes: G-6321 or G-6361 or HS05981

1103. _RIBOSYLNICOTINAMIDE_KINASE_RXN_Spas
   N Ribosylnicotinamide + ATP => PROTON cy + NMN + ADP  (cytosol)
   Genes: G-6302 or G3O-4113 or EG11335

1104. _NMNNUCLEOSID_RXN_Spas
   NMN + H2O => D-Ribose 5-phosphate + Nicotinamide + PROTON cy  (cytosol)

1105. _NICOTINAMID_RXN_Spas
   Nicotinamide + H2O => Ammonia + Nicotinate  (cytosol)
   Genes: YGL037C or G-11947 or EG11135

1106. _GDPKIN_RXN_Spas
   GDP + ATP <=> GTP + ADP  (cytosol)
   Genes: HS04463 or HS00300 or AT4G09320 or YKL067W or EG10650 or EG10032

1107. _GDPPYPHOSKIN_RXN_Spas
   ATP + GDP => AMP + Guanosine 3',5'-bis(diphosphate) + PROTON cy  (cytosol)
   Genes: EG10966 or EG10835

1108. _5512_RXN_Spas
   (2R)-2-(carboxymethyl)-5-oxo-2,5-dihydrofuran-2-carboxylic acid => PROTON cy + Cis,cis-Butadiene-1,2,4-tricarboxylate  (cytosol)
   Genes: G-2287 or G-10852

1109. _RXN_13202_Spas
   Ammonia + 2 ATP + Bicarbonate => 2 ADP + Carbamoyl phosphate + 2 PROTON cy + Phosphate  (cytosol)
   Genes: HS00415

1110. _RXN_9555_Spas
   Cis-octadec-11-enoyl-[acyl-carrier protein] (n-C18:1) + H2O <=> (11Z)-octadec-11-enoate + Acyl carrier protein + PROTON pe  (periplasm)
   Genes: EG11542

1111. _RXN_16691_Spas
   CPD-17969 <=> CPD-18809 + PROTON pe + Di trans poly cis Undecaprenyl diphosphate  (periplasm)

1112. _RXN_16687_Spas
   CPD-17926 <=> CPD-17986 + Di trans poly cis Undecaprenyl diphosphate + PROTON pe  (periplasm)

1113. _RXN_16690_Spas
   CPD-17947 <=> CPD-17988 + Di trans poly cis Undecaprenyl diphosphate + PROTON pe  (periplasm)

1114. _RXN_16689_Spas
   CPD-17932 <=> CPD0-2579 + Di trans poly cis Undecaprenyl diphosphate + PROTON pe  (periplasm)

1115. _RXN_16688_Spas
   CPD-17968 <=> CPD-17987 + Di trans poly cis Undecaprenyl diphosphate + PROTON pe  (periplasm)

1116. _RXN_16685_Spas
   CPD-17927 <=> CPD-17985 + Di trans poly cis Undecaprenyl diphosphate + PROTON pe  (periplasm)

1117. _RXN_15838_Spas
   Nitrite + 2 PROTON pe + a reduced c-type cytochrome => Nitric oxide + Cytochromes-C-Oxidized + H2O  (periplasm)
   Genes: G-250 Closed in the default model.

1118. _GTP_CYCLOHYDRO_I_RXN_Spas
   GTP + H2O => PROTON cy + Formate + (2R,3S)-3-(2-amino-4-oxo-3,4,7,8-tetrahydropteridin-6-yl)-2,3-dihydroxypropyl tetrahydrogen triphosphate  (cytosol)
   Genes: G-6781 or AT3G07270 or HS05586 or BSU22780 or G-17940 or EG11375

1119. _H2NEOPTERINP3PYROPHOSPHOHYDRO_RXN_Spas
   (2R,3S)-3-(2-amino-4-oxo-3,4,7,8-tetrahydropteridin-6-yl)-2,3-dihydroxypropyl tetrahydrogen triphosphate + H2O => PROTON cy + Dihydroneopterin monophosphate + Diphosphate  (cytosol)
   Genes: G-10191 or AT1G68760 or EG11138

1120. _DIHYDRONEOPTERIN_MONO_P_DEPHOS_RXN_Spas
   Dihydroneopterin monophosphate + H2O => Dihydroneopterin + Phosphate  (cytosol)

1121. _H2NEOPTERINALDOL_RXN_Spas
   Dihydroneopterin => Glycolaldehyde + 6-hydroxymethyl dihydropterin  (cytosol)
   Genes: G-6762 or AT3G11750 or G-15928 or G-34501 or EG11673

1122. _ALDOSE1EPIM_RXN_Spas
   Beta D-Galactose <=> D-Galactose  (cytosol)
   Genes: G-4582 or G-4661 or HS07125 or EG11698

1123. _GALACTOKIN_RXN_Spas
   D-Galactose + ATP => PROTON cy + Alpha-D-Galactose 1-phosphate + ADP  (cytosol)
   Genes: G-182 or AT3G06580 or G-12066 or HS03112 or EG10363

1124. _RXN_16475_Spas
   5 Dehydro 4 deoxy D glucuronate => (3R,4S)-2,3,4-trihydroxy-3,4-dihydro-2H-pyran-6-carboxylic acid  (cytosol)

1125. _53117_RXN_Spas
   5 Dehydro 4 deoxy D glucuronate <=> (4S)-4,6-Dihydroxy-2,5-dioxohexanoate  (cytosol)
   Genes: G-14833 or G-43933 or G7463

1126. _RXN_12171_Spas
   Phosphate + Linear maltodextrin => 1-O-phosphono-alpha-D-glucopyranose  (cytosol)
   Genes: G-12579

1127. _RXN_12190_Spas
   starch + H2O <=> Linear maltodextrin + Maltose + D-Glucose  (extracellular)
   Genes: G-12577

1128. _RXN_13614_Spas
   1-nonanecarboxylate + ATP + Coenzyme A => Decanoyl CoA + AMP + Diphosphate  (cytosol)
   Genes: G-15306 or G-15307

1129. _DEOXYCYTIDINE_KINASE_RXN_Spas
   Deoxycytidine + ATP => DCMP + ADP  (cytosol)
   Genes: HS08100 or BSU00140 or AT1G72040

1130. _RXN_7913_Spas
   ATP + DCMP => ADP + DCDP  (cytosol)
   Genes: HS08663 or AT5G26667 or G-180 or EG11265

1131. _ADENYL_KIN_RXN_Spas
   AMP + ATP => 2 ADP  (cytosol)
   Genes: HS07943 or YDR226W or AT5G60340 or EG10032

1132. _SYNEPHRINE_DEHYDRATASE_RXN_Spas
   (-)-4-hydroxy-alpha-[(methylamino)methyl]benzenemethanol => 4-Hydroxyphenylacetaldehyde + Mma  (cytosol)

1133. _OCTOPAMINE_DEHYDRATASE_RXN_Spas
   1-(4-Hydroxyphenyl)-2-aminoethanol => 4-Hydroxyphenylacetaldehyde + Ammonia  (cytosol)

1134. _RXN6666_4_Spas
   Dopamine + H2O + O2 => 3,4-Dihydroxyphenylacetaldehyde + Ammonia + Hydrogen peroxide  (cytosol)
   Genes: HS01798 or G-17923 or G-17924

1135. _RXN6666_5_Spas
   3,4-Dihydroxyphenylacetaldehyde + Nicotinamide adenine dinucleotide + H2O => 2 PROTON cy + 3-4-Dihydroxyphenylacetate + Nicotinamide adenine dinucleotide - reduced  (cytosol)
   Genes: HS01061

1136. _RXN_5821_Spas
   Tyramine + O2 + H2O => 4-Hydroxyphenylacetaldehyde + Ammonia + Hydrogen peroxide  (cytosol)
   Genes: G-17923 or G-17924

1137. _GTP_CYCLOHYDRO_II_RXN_Spas
   GTP + 3 H2O => 2,5-Diamino-6-(ribosylamino)-4-(3H)-pyrimidinone 5'-phosphate + Formate + Diphosphate + 2 PROTON cy  (cytosol)
   Genes: YBL033C or AT5G64300 or G-34500 or G-58286 or EG11331

1138. _RXN_15730_Spas
   2,5-Diamino-6-(ribosylamino)-4-(3H)-pyrimidinone 5'-phosphate => Dihydroneopterin monophosphate + H2O  (cytosol)
   Genes: G-34499

1139. _RXN0_5225_Spas
   N-(N-acetyl-4-O-(2-(acetylamino)-2-deoxy-beta-D-glucopyranosyl)-1,6-anhydro-beta-muramoyl)-L-alanyl-D-gamma-glutamyl-(6R)-6-carboxy-L-lysyl-D-alanine + H2O <=> N-Acetyl-D-glucosamine(anhydrous)N-Acetylmuramic acid + CPD0-1082  (cytosol)
   Genes: G-55111 or G6452 or EG10041

1140. _RXN0_5226_Spas
   N-Acetyl-D-glucosamine(anhydrous)N-Acetylmuramic acid + H2O <=> 2-Acetamido-2-deoxy-D-glucose + (2R)-2-{[(1R,2S,3R,4R,5R)-4-(acetylamino)-2-hydroxy-6,8-dioxabicyclo[3.2.1]oct-3-yl]oxy}propanoic acid  (cytosol)
   Genes: G-55108 or G6567

1141. _RXN0_6485_Spas
   H2O => CPD0-2350 + CPD0-2352  (cytosol)
   Genes: EG10859

1142. _RXN0_6481_Spas
   CPD0-2352 + Phosphate => CPD0-2354 + Ribonucleoside diphosphate  (cytosol)

1143. _RXN0_6483_Spas
   CPD0-2352 <=> CPD0-2354 + ribonucleoside 5'-monophosphate  (cytosol)
   Genes: EG11547 or EG10858

1144. _RXN0_6480_Spas
   CPD0-2354 + H2O => an uncharged tRNA + a tRNA fragment  (cytosol)
   Genes: EG10862 or EG30069

1145. _31265_RXN_Spas
   CPD0-2352 + H2O => CPD0-2353 + a tRNA fragment  (cytosol)
   Genes: EG10862 or EG30069

1146. _RXN0_6484_Spas
   CPD0-2353 => an uncharged tRNA + a nucleoside 5'-monophosphate  (cytosol)
   Genes: EG11547 or EG10858

1147. _RXN0_6479_Spas
   CPD0-2351 + H2O <=> CPD0-2352 + a nucleoside 5'-monophosphate  (cytosol)
   Genes: EG11620 or EG10743

1148. _RXN0_6482_Spas
   CPD0-2353 + Phosphate => an uncharged tRNA + Ribonucleoside diphosphate  (cytosol)

1149. _RXN0_6478_Spas
   H2O => CPD0-2350 + CPD0-2351  (cytosol)
   Genes: EG10859

1150. _RXN0_4222_Spas
   CPD0-2351 + H2O => CPD0-2354 + ribonucleoside 5'-monophosphate  (cytosol)
   Genes: G7175

1151. _RXN0_6732_Spas
   PHOSPHONOMETHYL GROUP + ATP => UXNHAIRVTPGNPL-KVTDHHQDSA-J + Adenine  (cytosol)
   Genes: EG10718 or EG10716 or EG10717 or EG10721

1152. _RXN0_6733_Spas
   UXNHAIRVTPGNPL-KVTDHHQDSA-J + H2O => 1-O-(methylphosphinato)-5-O-phosphonato-alpha-D-ribofuranose + Diphosphate + PROTON cy  (cytosol)
   Genes: EG10722

1153. _RXN_16649_Spas
   CPD-17927 + H2O <=> CPD-17926 + D-Alanine  (periplasm)
   Genes: EG10203 or EG10201 or EG11893 or EG12867 or EG10202 or EG10748 or EG10605 or G7265

1154. _RXN_16665_Spas
   CPD-17926 + Glycine <=> CPD-17969 + D-Alanine  (periplasm)
   Genes: EG11253

1155. _RXN_16664_Spas
   CPD-17926 + H2O <=> CPD-17968 + D-Alanine  (periplasm)
   Genes: EG11253

1156. _RXN_16660_Spas
   CPD-17926 + CPD-17931 <=> CPD-17947 + D-Alanine  (periplasm)
   Genes: EG11253 or G6904

1157. _RXN_16659_Spas
   CPD-17927 + CPD-17931 <=> CPD-17932 + D-Alanine  (periplasm)
   Genes: EG10748 or EG10605 or EG10341 or EG10606

1158. _RXNMETA_12672_Spas
   3'-phosphoadenosine 5'-{3-[(3R)-4-({3-[(2-{[3,8-dioxooct-5-enoyl]sulfanyl}ethyl)amino]-3-oxopropyl}amino)-3-hydroxy-2,2-dimethyl-4-oxobutyl] dihydrogen diphosphate} + Nicotinamide adenine dinucleotide phosphate + H2O => 3-oxo-5,6-dehydrosuberyl-CoA + Nicotinamide adenine dinucleotide phosphate - reduced + 2 PROTON cy  (cytosol)
   Genes: G6708

1159. _RXNMETA_12671_Spas
   3'-phosphoadenosine 5'-{3-[(3R)-4-({3-[(2-{[3,8-dioxooct-5-enoyl]sulfanyl}ethyl)amino]-3-oxopropyl}amino)-3-hydroxy-2,2-dimethyl-4-oxobutyl] dihydrogen diphosphate} => 2-oxepin-2(3H)-ylideneacetyl-CoA + H2O  (cytosol)
   Genes: G6708

1160. _RXN1G_1151_Spas
   2 CPD1G-1353 <=> CPD1G-854 + (Glc)2  (periplasm)
   Genes: G185E-8100 or G185E-6081 or G185E-4246

1161. _RXN1G_1150_Spas
   2 CPD1G-1346 <=> CPD1G-853 + (Glc)2  (periplasm)
   Genes: G185E-8100 or G185E-6081 or G185E-4246

1162. _RXN1G_1149_Spas
   2 CPD1G-1345 <=> CPD1G-852 + (Glc)2  (periplasm)
   Genes: G185E-8100 or G185E-6081 or G185E-4246

1163. _AMP_DEPHOSPHORYLATION_RXN_Spas
   AMP + H2O => Adenosine + Phosphate  (cytosol)
   Genes: HS04074 or HS05981 or EG10727

1164. _TYROSINE__TRNA_LIGASE_RXN_Spas
   TRNA(Tyr) + L-Tyrosine + ATP <=> L-Tyrosyl-tRNA(Tyr) + Diphosphate + AMP  (cytosol)
   Genes: EG11043

1165. _LEUCINE__TRNA_LIGASE_RXN_Spas
   TRNA(Leu) + L-Leucine + ATP <=> L-Leucyl-tRNA(Leu) + Diphosphate + AMP  (cytosol)
   Genes: EG10532

1166. _BETA_GLUCURONID_RXN_Spas
   Acceptor beta-D-glucuronoside + H2O <=> D-Glucuronate + Alcohol  (cytosol)
   Genes: G-58340 or EG11055

1167. _RXN_14693_Spas
   D-Glucuronate <=> gluconuronate  (cytosol)

1168. _GLUCUROISOM_RXN_Spas
   gluconuronate <=> D-Fructuronate  (cytosol)
   Genes: G-15952 or G81

1169. _GENTISATE_12_DIOXYGENASE_RXN_Spas
   2,5-dihydroxybenzoate + O2 => (2Z)-4,6-dioxohept-2-enedioate + PROTON cy  (cytosol)
   Genes: G-55119 or G-11272 or G-12238 or G-18033 or G-18034

1170. _MALEYLPYRUVATE_ISOMERASE_RXN_Spas
   (2Z)-4,6-dioxohept-2-enedioate <=> 3-Fumarylpyruvate  (cytosol)
   Genes: G-11273 or G18NG-12642

1171. _RXN_10445_Spas
   3-Fumarylpyruvate + H2O => PROTON cy + Fumarate + Pyruvate  (cytosol)
   Genes: G-11274 or G-15154

1172. _AMINEPHEN_RXN_Spas
   Phenethylamine + O2 + H2O => Phenylacetaldehyde + Ammonia + Hydrogen peroxide  (cytosol)
   Genes: G-10406 or EG13139

1173. _PHENDEHYD_RXN_Spas
   Phenylacetaldehyde + H2O + Nicotinamide adenine dinucleotide => Phenylacetic acid + Nicotinamide adenine dinucleotide - reduced + 2 PROTON cy  (cytosol)
   Genes: G-11841 or G-38 or G-12088 or G-14769 or HS01061 or G7961

1174. _RXN_10819_Spas
   Phenylacetic acid + ATP + Coenzyme A <=> Phenylacetyl-CoA + AMP + Diphosphate  (cytosol)
   Genes: G-9384 or G-44233

1175. _OHMETPYRKIN_RXN_Spas
   ATP + 4-Amino-5-hydroxymethyl-2-methylpyrimidine => PROTON cy + ADP + 4-Amino-2-methyl-5-phosphomethylpyrimidine  (cytosol)
   Genes: AT1G22940 or BSU11710 or G3O-33466 or G3O-34143 or G7259 or G7135

1176. _UDPKIN_RXN_Spas
   UDP + ATP <=> UTP + ADP  (cytosol)
   Genes: HS04463 or HS00300 or AT4G09320 or YKL067W or EG10650 or EG10032

1177. _CYTIKIN_RXN_Spas
   Cytidine + ATP => CMP + ADP + PROTON cy  (cytosol)
   Genes: HS05429 or HS07003 or YNR012W or G-44363 or EG11701

1178. _XYLISOM_RXN_Spas
   D-Xylose <=> D-Xylulose  (cytosol)
   Genes: G-14645 or EG11074

1179. _PYRIDOXKIN_RXN_Spas
   Pyridoxal + ATP => Pyridoxal 5'-phosphate + PROTON cy + ADP  (cytosol)
   Genes: G-15543 or G-15544 or G3O-10 or HS08466 or G6879 or G7259

1180. _PNKIN_RXN_Spas
   ATP + Pyridoxine => PROTON cy + ADP + Pyridoxine 5'-phosphate  (cytosol)
   Genes: G3O-10 or HS08466 or G7259

1181. _LACTALDDEHYDROG_RXN_Spas
   L-Lactaldehyde + Nicotinamide adenine dinucleotide + H2O => L-Lactate + Nicotinamide adenine dinucleotide - reduced + 2 PROTON cy  (cytosol)
   Genes: G-9416 or G-12540 or G-12538 or G-18013 or BSU31220 or EG10035

1182. _35217_RXN_Spas
   5-Hydroxyisourate + H2O => 5-Hydroxy-2-oxo-4-ureido-2,5-dihydro-1H-imidazole-5-carboxylate + PROTON cy  (cytosol)
   Genes: G-10283 or AT5G58220 or G-17773 or G7058

1183. _DM_ATP_cy_Spas
   ATP + H2O => ADP + Phosphate + PROTON cy  (cytosol)

1184. _ou_CH4
   Methane (_CH4_ou) => Methane (_CH4_ex)  (extracellular)

1185. _ou_METOH
   Methanol (_METOH_ou) <=> Methanol (_METOH_ex)  (extracellular)

1186. _ou_O2
   O2 (_OXYGEN_MOLECULE_ou) => O2 (_OXYGEN_MOLECULE_ex)  (extracellular)

1187. _ou_NO3
   Nitrate (_NITRATE_ou) => Nitrate (_NITRATE_ex)  (extracellular)

1188. _ou_Pi
   Phosphate (_Pi_ou) => Phosphate (_Pi_ex)  (extracellular)

1189. _ou_FE_2
   Fe2+ (_FE_2_ou) => Fe2+ (_FE_2_ex)  (extracellular)

1190. _ou_NA_
   Sodium (_NA__ou) => Sodium (_NA__ex)  (extracellular)

1191. _ou_MG_2
   Magnesium (_MG_2_ou) => Magnesium (_MG_2_ex)  (extracellular)

1192. _ou_CO_2
   Co2+ (_CO_2_ou) => Co2+ (_CO_2_ex)  (extracellular)

1193. _ou_CL_
   Chloride (_CL__ou) => Chloride (_CL__ex)  (extracellular)

1194. _ou_SO4
   Sulfate (_SULFATE_ou) => Sulfate (_SULFATE_ex)  (extracellular)

1195. _RXN_17391_Spas
   CPD-17989 => N-(N-acetyl-4-O-(2-(acetylamino)-2-deoxy-beta-D-glucopyranosyl)-1,6-anhydro-beta-muramoyl)-L-alanyl-D-gamma-glutamyl-(6R)-6-carboxy-L-lysyl-D-alanine  (periplasm)
   Genes: EG11373 or EG10950 or EG10246 or G7533 or G7410 or G7457 or G6622

1196. _ATPPHOSPHORIBOSYLTRANS_RXN_Spas
   ATP + 5-Phospho-alpha-D-ribose 1-diphosphate => 1-(5-Phosphoribosyl)-ATP + Diphosphate  (cytosol)
   Genes: G-216 or AT1G58080 or AT1G09795 or EG10449

1197. _HYDROXYMETHYLGLUTARYL_COA_LYASE_RXN_Spas
   (3S)-3-hydroxy-3-methylglutaryl-CoA => Acetoacetate + Acetyl-CoA  (cytosol)
   Genes: G-9191 or HS04116 or G-12374

1198. _METHYLGLUTACONYL_COA_HYDRATASE_RXN_Spas
   H2O + 3-Methylglutaconyl-CoA <=> (3S)-3-hydroxy-3-methylglutaryl-CoA  (cytosol)
   Genes: HS07490 or G-12377 or G-43710

1199. _OROPRIBTRANS_RXN_Spas
   5-Phospho-alpha-D-ribose 1-diphosphate + Orotate <=> Orotidine 5'-phosphate + Diphosphate  (cytosol)
   Genes: AT3G54470 or BSU15560 or YML106W or YMR271C or EG10808

1200. _XMPXAN_RXN_Spas
   (9-D-Ribosylxanthine)-5'-phosphate + H2O => Xanthosine + Phosphate  (cytosol)
   Genes: HS01216 or HS05981

1201. _RXN_16380_Spas
   Octadecanoate (n-C18:0) + Coenzyme A + ATP <=> Stearoyl-CoA (n-C18:0CoA) + AMP + Diphosphate  (cytosol)

1202. _BM_FAME_Spas
   1.5e-06 Octadecanoate (n-C18:0) => FAME  (cytosol)